Vitamin B6 metabolism in Cellulosilyticum lentocellum DSM 5427
Subsystem of KBase model GCF_000178835.2, a genome-scale metabolic model of Cellulosilyticum lentocellum DSM 5427. It holds 7 reactions and 6 genes.
The model file names no subsystems; reactions are grouped by the subsystem or pathway that their identifiers have in BiGG, VMH, KEGG or MetaCyc, so a group may be only a fragment of its pathway.

- H2O + NAD + D-Erythrose4-phosphate → NADH + 2 H+ + 4-Phosphoerythronate in the cytosol. D-erythrose 4-phosphate:NAD+ oxidoreductase (EC 1.2.1.72), encoded by CLOLE_RS14150.
- ATP + Pyridoxal ⇌ ADP + Pyridoxal phosphate + H+ in the cytosol. ATP:pyridoxal 5'-phosphotransferase (EC 2.7.1.35), encoded by CLOLE_RS19600.
- H2O + 4-(Phosphonooxy)-threonine → Phosphate + 4-Hydroxy-L-threonine in the cytosol. O-Phospho-4-hydroxy-L-threonine phospho-lyase (adding water) (EC 4.2.3.1), encoded by CLOLE_RS06975.
- ATP + Pyridoxol ⇌ ADP + H+ + Pyridoxine phosphate in the cytosol. ATP:pyridoxine 5'-phosphotransferase (EC 2.7.1.-, 2.7.1.35), encoded by CLOLE_RS19600.
- ATP + PM ⇌ ADP + H+ + Pyridoxamine phosphate in the cytosol. ATP:pyridoxal 5'-phosphotransferase (EC 2.7.1.35), encoded by CLOLE_RS19600.
- L-Glutamine + Glyceraldehyde3-phosphate + D-Ribulose5-phosphate → 3 H2O + Phosphate + Pyridoxal phosphate + L-Glutamate + H+ in the cytosol. Pyridoxal 5-phosphate synthase, encoded by CLOLE_RS02630 or CLOLE_RS02625.
- 2-Oxoglutarate + 4-(Phosphonooxy)-threonine ⇌ L-Glutamate + 2-Oxo-3-hydroxy-4-phosphobutanoate in the cytosol. O-Phospho-4-hydroxy-L-threonine:2-oxoglutarate aminotransferase (EC 2.6.1.52), encoded by CLOLE_RS10500.